Channel-type facilitator in an organism or community that the file does not name
Subsystem of bin_45 (msysbio/microbetag), a genome-scale metabolic model of an organism or community that the file does not name. It holds 1 reaction.
The model file names no subsystems; reactions are grouped by the subsystem or pathway that their identifiers have in BiGG, VMH, KEGG or MetaCyc, so a group may be only a fragment of its pathway.

Boundary reactions, cytosol, enters the system: Zinc.